# Carbapenem biosynthesis - Janthinobacterium sp. 17J80-10
KEGG pathway jaj00332
Organism: Janthinobacterium sp. 17J80-10 (Prokaryotes > Bacteria > Betaproteobacteria > Janthinobacterium)
Derived from the reference map by orthology, which does not show that the pathway is active here.
Class: Metabolism > Biosynthesis of other secondary metabolites

Reactions:
L-Glutamate => L-Glutamyl 5-phosphate. ATP + L-Glutamate <=> ADP + L-Glutamyl 5-phosphate (R00239, EC 2.7.2.11). Catalysed by glutamate 5-kinase: EKL02_04545.
L-Glutamyl 5-phosphate => L-Glutamate 5-semialdehyde. L-Glutamate 5-semialdehyde + Orthophosphate + NADP+ <=> L-Glutamyl 5-phosphate + NADPH + H+ (R03313, EC 1.2.1.41). Catalysed by glutamate-5-semialdehyde dehydrogenase: EKL02_05005.
